Pentose phosphate pathway in Lactobacillus acidophilus
Subsystem of 1579.0 (lanl/friendlyNets), a genome-scale metabolic model of Lactobacillus acidophilus. It holds 14 reactions and 16 genes.
The model file names no subsystems; reactions are grouped by the subsystem or pathway that their identifiers have in BiGG, VMH, KEGG or MetaCyc, so a group may be only a fragment of its pathway.

reaction | equation | compartment | EC | gene rule | PMID
rxn01108_c0: beta-D-Glucose:NAD+ 1-oxoreductase | beta-D-Glucose + NAD <=> Gluconolactone + NADH + H+ | cytosol | 1.1.1.118, 1.1.1.47 | SO785_RS03255 | -
rxn01109_c0: beta-D-Glucose:NADP+ 1-oxoreductase | NADP + beta-D-Glucose <=> NADPH + H+ + Gluconolactone | cytosol | 1.1.1.119, 1.1.1.47 | SO785_RS03255 | -
rxn00772_c0: ATP:D-ribose 5-phosphotransferase | ATP + D-Ribose => ADP + H+ + ribose-5-phosphate | cytosol | 2.7.1.15 | WP_021874173.1 or rbsK | -
rxn00777_c0: D-ribose-5-phosphate aldose-ketose-isomerase | ribose-5-phosphate <=> D-Ribulose5-phosphate | cytosol | 5.3.1.6 | SO785_RS02915 or WP_011254196.1 | -
rxn01116_c0: D-Ribulose-5-phosphate 3-epimerase | D-Ribulose5-phosphate <=> D-Xylulose5-phosphate | cytosol | 5.1.3.1 | rpe | -
rxn01187_c0: D-Xylulose 5-phosphate D-glyceraldehyde-3-phosphate-lyase (adding phosphate; acetyl-phosphate-forming) | Phosphate + D-Xylulose5-phosphate => H2O + Glyceraldehyde3-phosphate + Acetylphosphate | cytosol | 4.1.2.22, 4.1.2.9 | SO785_RS05630 | -
rxn00784_c0: 2-deoxy-D-ribose-5-phosphate acetaldehyde-lyase (D-glyceraldehyde-3-phosphate-forming) | deoxyribose-5-phosphate <=> Acetaldehyde + Glyceraldehyde3-phosphate | cytosol | 4.1.2.4 | deoC | -
rxn01200_c0: Sedoheptulose-7-phosphate:D-glyceraldehyde-3-phosphate glycolaldehyde transferase | Sedoheptulose7-phosphate + Glyceraldehyde3-phosphate <=> ribose-5-phosphate + D-Xylulose5-phosphate | cytosol | 2.2.1.1 | SO785_RS01480 or SO785_RS01485 | -
rxn00770_c0: ATP:D-ribose-5-phosphate diphosphotransferase | ATP + ribose-5-phosphate <=> AMP + H+ + PRPP | cytosol | 2.7.6.1 | SO785_RS07635 or WP_021874309.1 | -
rxn00778_c0: D-Ribose 1,5-phosphomutase | Ribose 1-phosphate <=> ribose-5-phosphate | cytosol | 5.4.2.2, 5.4.2.7 | SO785_RS05210 | -
rxn01476_c0: 6-Phospho-D-glucono-1,5-lactone lactonohydrolase | 6-phospho-D-glucono-1-5-lactone + H2O => H+ + 6-Phospho-D-gluconate | cytosol | 3.1.1.31 | SO785_RS05370 | -
rxn01115_c0: 6-Phospho-D-gluconate:NADP+ 2-oxidoreductase (decarboxylating) | NADP + 6-Phospho-D-gluconate => NADPH + CO2 + D-Ribulose5-phosphate | cytosol | 1.1.1.351, 1.1.1.44 | gndA | -
rxn01987_c0: Deoxyribokinase | ADP + H+ + deoxyribose-5-phosphate <=> Thyminose + ATP | cytosol | 2.7.1.15 | WP_021874173.1 or rbsK | -
rxn01275_c0: ATP:D-Gluconate 6-phosphotransferase | GLCN + ATP => ADP + H+ + 6-Phospho-D-gluconate | cytosol | 2.7.1.12 | WP_021721659.1 | -